Reactions with no subsystem in Saccharomyces cerevisiae S288C (part 57 of 128)
Subsystem of modelSCE_Humantransferin (edkerk/pcSecYeastSpecies), a genome-scale metabolic model of Saccharomyces cerevisiae S288C. It holds 21260 reactions and 874 genes.

- 27 H2O + 27 ATP + YLR066W_sp -> 27 H+ + 27 phosphate + 2 L-methionine + L-alanine + 3 L-glutamine + 27 ADP + L-glycine + L-arginine + 2 L-asparagine + 3 L-serine + L-isoleucine + 4 L-phenylalanine + 3 L-valine in the cytoplasm. r_YLR066W_SP_degradation, no gene assigned.
- 27 H2O + 27 ATP + YLR088W_sp -> 27 H+ + 27 phosphate + L-glutamate + 2 L-methionine + L-alanine + 27 ADP + L-aspartate + L-glycine + 3 L-arginine + L-histidine + 3 L-isoleucine + L-proline + 4 L-leucine + L-lysine + 2 L-valine in the cytoplasm. r_YLR088W_SP_degradation, no gene assigned.
- 26 H2O + 26 ATP + YLR207W_sp -> 26 H+ + 26 phosphate + L-methionine + 2 L-alanine + 26 ADP + L-arginine + L-asparagine + 2 L-cysteine + 4 L-isoleucine + L-threonine + L-tyrosine + 5 L-leucine + 2 L-valine in the cytoplasm. r_YLR207W_SP_degradation, no gene assigned.
- 27 H2O + 27 ATP + YLR459W_sp -> 27 H+ + 27 phosphate + L-methionine + 4 L-alanine + 27 ADP + L-aspartate + L-glycine + L-arginine + L-asparagine + 2 L-serine + L-cysteine + 2 L-isoleucine + L-threonine + 3 L-leucine + L-lysine + 2 L-valine in the cytoplasm. r_YLR459W_SP_degradation, no gene assigned.
- 26 H2O + 26 ATP + YML012W_sp -> 26 H+ + 26 phosphate + L-methionine + L-alanine + 3 L-glutamine + 26 ADP + L-glycine + L-serine + L-isoleucine + 2 L-threonine + L-tryptophan + 5 L-leucine + 4 L-valine in the cytoplasm. r_YML012W_SP_degradation, no gene assigned.
- 31 H2O + 31 ATP + YML019W_sp -> 31 H+ + 31 phosphate + L-methionine + 2 L-alanine + L-glutamine + 31 ADP + 2 L-serine + L-cysteine + L-histidine + 5 L-isoleucine + 2 L-threonine + 2 L-tryptophan + L-tyrosine + L-leucine + 3 L-lysine + 2 L-phenylalanine in the cytoplasm. r_YML019W_SP_degradation, no gene assigned.
- 27 H2O + 27 ATP + YML055W_sp -> 27 H+ + 27 phosphate + 2 L-glutamate + L-methionine + 2 L-alanine + L-glutamine + 27 ADP + L-aspartate + 2 L-asparagine + 3 L-serine + 2 L-isoleucine + 2 L-proline + L-tyrosine + 2 L-leucine + L-lysine + L-valine in the cytoplasm. r_YML055W_SP_degradation, no gene assigned.
- 27 H2O + 27 ATP + YML115C_sp -> 27 H+ + 27 phosphate + 3 L-methionine + L-alanine + 27 ADP + L-aspartate + 2 L-glycine + L-arginine + 3 L-asparagine + 2 L-serine + L-isoleucine + 2 L-leucine + 3 L-lysine + 2 L-phenylalanine in the cytoplasm. r_YML115C_SP_degradation, no gene assigned.
- 24 H2O + 24 ATP + YMR149W_sp -> 24 H+ + 24 phosphate + L-methionine + 3 L-alanine + L-glutamine + 24 ADP + 2 L-serine + L-cysteine + L-isoleucine + L-threonine + 3 L-leucine + L-lysine + 3 L-phenylalanine + 2 L-valine in the cytoplasm. r_YMR149W_SP_degradation, no gene assigned.
- 27 H2O + 27 ATP + YMR264W_sp -> 27 H+ + 27 phosphate + L-glutamate + L-methionine + 27 ADP + L-aspartate + L-glycine + L-arginine + L-serine + 3 L-isoleucine + L-threonine + 5 L-leucine + 2 L-lysine + 2 L-phenylalanine + 2 L-valine in the cytoplasm. r_YMR264W_SP_degradation, no gene assigned.
- 484 H2O + 484 ATP + YMR276W_subunit -> 484 H+ + 484 phosphate + 13 L-glutamate + 23 L-methionine + 50 L-alanine + 27 L-glutamine + 484 ADP + 20 L-aspartate + 33 L-glycine + 13 L-arginine + 36 L-asparagine + 32 L-serine + 5 L-histidine + 10 L-isoleucine + 27 L-proline + 18 L-threonine + L-tryptophan + 5 L-tyrosine + 27 L-leucine + 8 L-lysine + 15 L-phenylalanine + 11 L-valine in the cytoplasm. r_YMR276W_subunit_degradation, no gene assigned.
- 27 H2O + 27 ATP + YNR026C_sp -> 27 H+ + 27 phosphate + L-methionine + 3 L-alanine + 27 ADP + 2 L-glycine + 2 L-asparagine + L-serine + L-proline + L-threonine + 3 L-tyrosine + L-leucine + 2 L-lysine + 2 L-phenylalanine + 2 L-valine in the cytoplasm. r_YNR026C_SP_degradation, no gene assigned.
- 27 H2O + 27 ATP + YOL013C_sp -> 27 H+ + 27 phosphate + L-glutamate + L-methionine + L-alanine + L-glutamine + 27 ADP + 2 L-arginine + L-asparagine + L-isoleucine + L-proline + 2 L-threonine + L-tyrosine + 3 L-leucine + L-lysine + L-phenylalanine + 4 L-valine in the cytoplasm. r_YOL013C_SP_degradation, no gene assigned.
- 24 H2O + 24 ATP + YOL031C_sp -> 24 H+ + 24 phosphate + L-methionine + 2 L-alanine + 24 ADP + L-arginine + 4 L-serine + 3 L-isoleucine + L-proline + 4 L-leucine + L-lysine + 2 L-valine in the cytoplasm. r_YOL031C_SP_degradation, no gene assigned.
- 28 H2O + 28 ATP + YOR085W_sp -> 28 H+ + 28 phosphate + L-methionine + 2 L-alanine + 28 ADP + L-glycine + L-asparagine + 2 L-serine + L-cysteine + L-histidine + L-proline + L-threonine + L-tryptophan + 4 L-leucine + 3 L-phenylalanine + 3 L-valine in the cytoplasm. r_YOR085W_SP_degradation, no gene assigned.
- 27 H2O + 27 ATP + YOR254C_sp -> 27 H+ + 27 phosphate + 3 L-glutamate + L-methionine + L-alanine + 27 ADP + L-aspartate + L-glycine + L-asparagine + 2 L-serine + L-isoleucine + 2 L-proline + 3 L-threonine + L-tryptophan + 2 L-tyrosine + L-leucine + L-phenylalanine in the cytoplasm. r_YOR254C_SP_degradation, no gene assigned.
- 27 H2O + 27 ATP + YPL050C_sp -> 27 H+ + 27 phosphate + L-methionine + 27 ADP + 2 L-arginine + 2 L-asparagine + 3 L-serine + L-isoleucine + 2 L-proline + L-tryptophan + L-tyrosine + 4 L-leucine + L-lysine + L-phenylalanine + 2 L-valine in the cytoplasm. r_YPL050C_SP_degradation, no gene assigned.
- 27 H2O + 27 ATP + YPL210C_sp -> 27 H+ + 27 phosphate + L-glutamate + L-methionine + L-alanine + 3 L-glutamine + 27 ADP + 2 L-aspartate + 3 L-asparagine + 2 L-serine + L-isoleucine + L-threonine + 5 L-leucine + L-lysine in the cytoplasm. r_YPL210C_SP_degradation, no gene assigned.
- 27 H2O + 27 ATP + YPL218W_sp -> 27 H+ + 27 phosphate + L-methionine + 2 L-alanine + 27 ADP + 2 L-aspartate + 3 L-glycine + L-arginine + L-asparagine + L-serine + L-isoleucine + 3 L-tryptophan + 3 L-leucine + 2 L-phenylalanine + L-valine in the cytoplasm. r_YPL218W_SP_degradation, no gene assigned.
- 778 H2O + 778 ATP + YPL243W_subunit -> 778 H+ + 778 phosphate + 45 L-glutamate + 8 L-methionine + 33 L-alanine + 28 L-glutamine + 778 ADP + 34 L-aspartate + 20 L-glycine + 26 L-arginine + 41 L-asparagine + 43 L-serine + 4 L-cysteine + 11 L-histidine + 38 L-isoleucine + 15 L-proline + 35 L-threonine + 4 L-tryptophan + 26 L-tyrosine + 83 L-leucine + 61 L-lysine + 19 L-phenylalanine + 26 L-valine in the cytoplasm. r_YPL243W_subunit_degradation, no gene assigned.
- 27 H2O + 27 ATP + YPR037C_sp -> 27 H+ + 27 phosphate + L-methionine + 3 L-alanine + L-glutamine + 27 ADP + 2 L-glycine + 2 L-arginine + L-serine + L-histidine + 5 L-isoleucine + L-leucine + 2 L-lysine + 2 L-valine in the cytoplasm. r_YPR037C_SP_degradation, no gene assigned.
- YAL025C_peptide -> YAL025C_folding in the nucleus. YAL025C folding into n, no gene assigned.
- YAL005C_folding [cytoplasm] + YBR247C_folding [nucleus] + YCL031C_folding [nucleus] + YCL059C_folding [nucleus] + YCR057C_folding [nucleus] + YEL026W_folding [nucleus] + YER082C_folding [nucleus] + YER127W_folding [nucleus] + YHR148W_folding [nucleus] + YHR196W_folding [nucleus] + YIL035C_folding [cytoplasm] + YKL143W_folding [cytoplasm] + YKR060W_folding [nucleus] + YDL014W_folding [nucleus] + YDL148C_folding [nucleus] + YDL153C_folding [nucleus] + YDL213C_folding [nucleus] + YDR324C_folding [nucleus] + YDR339C_folding [nucleus] + YDR449C_folding [nucleus] + YGL120C_folding [nucleus] + YGR090W_folding [nucleus] + YGR128C_folding [nucleus] + YJL010C_folding [nucleus] + YJL069C_folding [nucleus] + YJL109C_folding [nucleus] + YJR002W_folding [nucleus] + YLL011W_folding [nucleus] + YLR129W_folding [nucleus] + YLR186W_folding [nucleus] + YLR197W_folding [nucleus] + YLR222C_folding [nucleus] + YLR409C_folding [nucleus] + YLR430W_folding [nucleus] + YML093W_folding [nucleus] + YMR093W_folding [nucleus] + YMR128W_folding [nucleus] + YMR229C_folding [nucleus] + YMR290C_folding [nucleus] + YNL075W_folding [nucleus] + YOL010W_folding [nucleus] + YOR004W_folding [mitochondrion] + YOR078W_folding [nucleus] + YOR310C_folding [nucleus] + YPL126W_folding [nucleus] + YPL217C_folding [cytoplasm] + YPR137W_folding [nucleus] + YPR144C_folding [nucleus] + YAL025C_folding [nucleus] + YBR267W_folding [cytoplasm] + YCL054W_folding [nucleus] + YCR072C_folding [nucleus] + YER002W_folding [nucleus] + YER006W_folding [nucleus] + YER126C_folding [nucleus] + YHR052W_folding [nucleus] + YHR066W_folding [nucleus] + YHR088W_folding [nucleus] + YHR170W_folding [cytoplasm] + YIR012W_folding [cytoplasm] + YIR026C_folding [nucleus] + YKL009W_folding [nucleus] + YKL082C_folding [nucleus] + YKL172W_folding [nucleus] + YKL186C_folding [nucleus] + YKR081C_folding [nucleus] + YDR087C_folding [nucleus] + YDR101C_folding [cytoplasm] + YDR312W_folding [nucleus] + YGL029W_folding [nucleus] + YGL099W_folding [cytoplasm] + YGL111W_folding [nucleus] + YGL173C_folding [cytoplasm] + YGR103W_folding [nucleus] + YGR245C_folding [nucleus] + YJL050W_folding [nucleus] + YLR002C_folding [nucleus] + YLR009W_folding [cytoplasm] + YLR074C_folding [cytoplasm] + YLR106C_folding [nucleus] + YLR175W_folding [nucleus] + YLR387C_folding [cytoplasm] + YLR449W_folding [nucleus] + YML074C_folding [nucleus] + YMR049C_folding [nucleus] + YNL002C_folding [nucleus] + YNL061W_folding [nucleus] + YNL110C_folding [cytoplasm] + YNR053C_folding [nucleus] + YOL077C_folding [nucleus] + YOR272W_folding [nucleus] + YOR294W_folding [nucleus] + YPL093W_folding [nucleus] + YPL146C_folding [nucleus] + YPL169C_folding [cytoplasm] + YPL211W_folding [cytoplasm] + YPR016C_folding [cytoplasm] + YPR143W_folding [nucleus] + YBL004W_folding [cytoplasm] + YEL055C_folding [nucleus] + YHR065C_folding [nucleus] + YHR169W_folding [nucleus] + YIL091C_folding [nucleus] + YKL078W_folding [nucleus] + YKL099C_folding [nucleus] + YDR021W_folding [nucleus] + YDR365C_folding [nucleus] + YGL019W_folding [cytoplasm] + YGL171W_folding [nucleus] + YGR081C_folding [nucleus] + YGR159C_folding [nucleus] + YGR251W_folding [nucleus] + YGR280C_folding [nucleus] + YJL033W_folding [nucleus] + YLR068W_folding [nucleus] + YLR336C_folding [nucleus] + YNL224C_folding [cytoplasm] + YNR054C_folding [nucleus] + YOR039W_folding [cytoplasm] + YOR061W_folding [cytoplasm] + YOR287C_folding [nucleus] + YPR112C_folding [nucleus] + YBR142W_folding [nucleus] + YHR085W_folding [nucleus] + YHR197W_folding [nucleus] + YKL014C_folding [nucleus] + YKL021C_folding [nucleus] + YKR024C_folding [nucleus] + YFL002C_folding [nucleus] + YFR001W_folding [nucleus] + YDL031W_folding [nucleus] + YDR060W_folding [nucleus] + YDR412W_folding [nucleus] + YDR496C_folding [nucleus] + YGL078C_folding [nucleus] + YGL246C_folding [nucleus] + YGR276C_folding [nucleus] + YJL122W_folding [cytoplasm] + YJR041C_folding [nucleus] + YLL008W_folding [nucleus] + YLL024C_folding [extracellular] + YLL034C_folding [nucleus] + YLR022C_folding [cytoplasm] + YLR059C_folding [mitochondrion] + YLR221C_folding [nucleus] + YLR276C_folding [nucleus] + YLR397C_folding [cytoplasm] + YMR285C_folding [cytoplasm] + YNL112W_folding [cytoplasm] + YNL163C_folding [cytoplasm] + YNL182C_folding [nucleus] + YNL227C_folding [nucleus] + YNR038W_folding [nucleus] + YOL041C_folding [nucleus] + YOL144W_folding [nucleus] + YOR048C_folding [nucleus] + YOR206W_folding [nucleus] + YPL012W_folding [cytoplasm] + YPL043W_folding [nucleus] -> Mach_Ribosome_Assembly_Factors_complex [cytoplasm]. Mach_Ribosome_Assembly_Factors_complex_formation, no gene assigned.
- YAL025C_folding -> YAL025C_misfolding in the nucleus. YAL025C Misfolding, no gene assigned.
- YAL025C_misfolding -> YAL025C_subunit in the nucleus. YAL025C Misfolding, no gene assigned.
- YBR142W_peptide -> YBR142W_folding in the nucleus. YBR142W folding into n, no gene assigned.
- YBR142W_folding -> YBR142W_misfolding in the nucleus. YBR142W Misfolding, no gene assigned.
- YBR142W_misfolding -> YBR142W_subunit in the nucleus. YBR142W Misfolding, no gene assigned.
- YBR247C_peptide -> YBR247C_folding in the nucleus. YBR247C folding into n, no gene assigned.
- YBR247C_folding -> YBR247C_misfolding in the nucleus. YBR247C Misfolding, no gene assigned.
- YBR247C_misfolding -> YBR247C_subunit in the nucleus. YBR247C Misfolding, no gene assigned.
- YCL031C_peptide -> YCL031C_folding in the nucleus. YCL031C folding into n, no gene assigned.
- YCL031C_folding -> YCL031C_misfolding in the nucleus. YCL031C Misfolding, no gene assigned.
- YCL031C_misfolding -> YCL031C_subunit in the nucleus. YCL031C Misfolding, no gene assigned.
- YCL054W_peptide -> YCL054W_folding in the nucleus. YCL054W folding into n, no gene assigned.
- YCL054W_folding -> YCL054W_misfolding in the nucleus. YCL054W Misfolding, no gene assigned.
- YCL054W_misfolding -> YCL054W_subunit in the nucleus. YCL054W Misfolding, no gene assigned.
- YCL059C_peptide -> YCL059C_folding in the nucleus. YCL059C folding into n, no gene assigned.
- YCL059C_folding -> YCL059C_misfolding in the nucleus. YCL059C Misfolding, no gene assigned.
- YCL059C_misfolding -> YCL059C_subunit in the nucleus. YCL059C Misfolding, no gene assigned.
- YCR057C_peptide -> YCR057C_folding in the nucleus. YCR057C folding into n, no gene assigned.
- YCR057C_folding -> YCR057C_misfolding in the nucleus. YCR057C Misfolding, no gene assigned.
- YCR057C_misfolding -> YCR057C_subunit in the nucleus. YCR057C Misfolding, no gene assigned.
- YCR072C_peptide -> YCR072C_folding in the nucleus. YCR072C folding into n, no gene assigned.
- YCR072C_folding -> YCR072C_misfolding in the nucleus. YCR072C Misfolding, no gene assigned.
- YCR072C_misfolding -> YCR072C_subunit in the nucleus. YCR072C Misfolding, no gene assigned.
- YDL014W_peptide -> YDL014W_folding in the nucleus. YDL014W folding into n, no gene assigned.
- YDL014W_folding -> YDL014W_misfolding in the nucleus. YDL014W Misfolding, no gene assigned.
- YDL014W_misfolding -> YDL014W_subunit in the nucleus. YDL014W Misfolding, no gene assigned.
- YDL031W_peptide -> YDL031W_folding in the nucleus. YDL031W folding into n, no gene assigned.
- YDL031W_folding -> YDL031W_misfolding in the nucleus. YDL031W Misfolding, no gene assigned.
- YDL031W_misfolding -> YDL031W_subunit in the nucleus. YDL031W Misfolding, no gene assigned.
- YDL148C_peptide -> YDL148C_folding in the nucleus. YDL148C folding into n, no gene assigned.
- YDL148C_folding -> YDL148C_misfolding in the nucleus. YDL148C Misfolding, no gene assigned.
- YDL148C_misfolding -> YDL148C_subunit in the nucleus. YDL148C Misfolding, no gene assigned.
- YDL153C_peptide -> YDL153C_folding in the nucleus. YDL153C folding into n, no gene assigned.
- YDL153C_folding -> YDL153C_misfolding in the nucleus. YDL153C Misfolding, no gene assigned.
- YDL153C_misfolding -> YDL153C_subunit in the nucleus. YDL153C Misfolding, no gene assigned.
- YDL213C_peptide -> YDL213C_folding in the nucleus. YDL213C folding into n, no gene assigned.
- YDL213C_folding -> YDL213C_misfolding in the nucleus. YDL213C Misfolding, no gene assigned.
- YDL213C_misfolding -> YDL213C_subunit in the nucleus. YDL213C Misfolding, no gene assigned.
- YDR021W_peptide -> YDR021W_folding in the nucleus. YDR021W folding into n, no gene assigned.
- YDR021W_folding -> YDR021W_misfolding in the nucleus. YDR021W Misfolding, no gene assigned.
- YDR021W_misfolding -> YDR021W_subunit in the nucleus. YDR021W Misfolding, no gene assigned.
- YDR060W_peptide -> YDR060W_folding in the nucleus. YDR060W folding into n, no gene assigned.
- YDR060W_folding -> YDR060W_misfolding in the nucleus. YDR060W Misfolding, no gene assigned.
- YDR060W_misfolding -> YDR060W_subunit in the nucleus. YDR060W Misfolding, no gene assigned.
- YDR087C_peptide -> YDR087C_folding in the nucleus. YDR087C folding into n, no gene assigned.
- YDR087C_folding -> YDR087C_misfolding in the nucleus. YDR087C Misfolding, no gene assigned.
- YDR087C_misfolding -> YDR087C_subunit in the nucleus. YDR087C Misfolding, no gene assigned.
- YDR312W_peptide -> YDR312W_folding in the nucleus. YDR312W folding into n, no gene assigned.
- YDR312W_folding -> YDR312W_misfolding in the nucleus. YDR312W Misfolding, no gene assigned.
- YDR312W_misfolding -> YDR312W_subunit in the nucleus. YDR312W Misfolding, no gene assigned.
- YDR324C_peptide -> YDR324C_folding in the nucleus. YDR324C folding into n, no gene assigned.
- YDR324C_folding -> YDR324C_misfolding in the nucleus. YDR324C Misfolding, no gene assigned.
- YDR324C_misfolding -> YDR324C_subunit in the nucleus. YDR324C Misfolding, no gene assigned.
- YDR339C_peptide -> YDR339C_folding in the nucleus. YDR339C folding into n, no gene assigned.
- YDR339C_folding -> YDR339C_misfolding in the nucleus. YDR339C Misfolding, no gene assigned.
- YDR339C_misfolding -> YDR339C_subunit in the nucleus. YDR339C Misfolding, no gene assigned.
- YDR365C_peptide -> YDR365C_folding in the nucleus. YDR365C folding into n, no gene assigned.
- YDR365C_folding -> YDR365C_misfolding in the nucleus. YDR365C Misfolding, no gene assigned.
- YDR365C_misfolding -> YDR365C_subunit in the nucleus. YDR365C Misfolding, no gene assigned.
- YDR412W_peptide -> YDR412W_folding in the nucleus. YDR412W folding into n, no gene assigned.
- YDR412W_folding -> YDR412W_misfolding in the nucleus. YDR412W Misfolding, no gene assigned.
- YDR412W_misfolding -> YDR412W_subunit in the nucleus. YDR412W Misfolding, no gene assigned.
- YDR449C_peptide -> YDR449C_folding in the nucleus. YDR449C folding into n, no gene assigned.
- YDR449C_folding -> YDR449C_misfolding in the nucleus. YDR449C Misfolding, no gene assigned.
- YDR449C_misfolding -> YDR449C_subunit in the nucleus. YDR449C Misfolding, no gene assigned.
- YDR496C_peptide -> YDR496C_folding in the nucleus. YDR496C folding into n, no gene assigned.
- YDR496C_folding -> YDR496C_misfolding in the nucleus. YDR496C Misfolding, no gene assigned.
- YDR496C_misfolding -> YDR496C_subunit in the nucleus. YDR496C Misfolding, no gene assigned.
- YEL026W_peptide -> YEL026W_folding in the nucleus. YEL026W folding into n, no gene assigned.
- YEL026W_folding -> YEL026W_misfolding in the nucleus. YEL026W Misfolding, no gene assigned.
- YEL026W_misfolding -> YEL026W_subunit in the nucleus. YEL026W Misfolding, no gene assigned.
- YEL055C_peptide -> YEL055C_folding in the nucleus. YEL055C folding into n, no gene assigned.
- YEL055C_folding -> YEL055C_misfolding in the nucleus. YEL055C Misfolding, no gene assigned.
- YEL055C_misfolding -> YEL055C_subunit in the nucleus. YEL055C Misfolding, no gene assigned.
- YER002W_peptide -> YER002W_folding in the nucleus. YER002W folding into n, no gene assigned.
- YER002W_folding -> YER002W_misfolding in the nucleus. YER002W Misfolding, no gene assigned.
- YER002W_misfolding -> YER002W_subunit in the nucleus. YER002W Misfolding, no gene assigned.
- YER006W_peptide -> YER006W_folding in the nucleus. YER006W folding into n, no gene assigned.
- YER006W_folding -> YER006W_misfolding in the nucleus. YER006W Misfolding, no gene assigned.
- YER006W_misfolding -> YER006W_subunit in the nucleus. YER006W Misfolding, no gene assigned.
- YER082C_peptide -> YER082C_folding in the nucleus. YER082C folding into n, no gene assigned.
- YER082C_folding -> YER082C_misfolding in the nucleus. YER082C Misfolding, no gene assigned.
- YER082C_misfolding -> YER082C_subunit in the nucleus. YER082C Misfolding, no gene assigned.
- YER126C_peptide -> YER126C_folding in the nucleus. YER126C folding into n, no gene assigned.
- YER126C_folding -> YER126C_misfolding in the nucleus. YER126C Misfolding, no gene assigned.
- YER126C_misfolding -> YER126C_subunit in the nucleus. YER126C Misfolding, no gene assigned.
- YER127W_peptide -> YER127W_folding in the nucleus. YER127W folding into n, no gene assigned.
- YER127W_folding -> YER127W_misfolding in the nucleus. YER127W Misfolding, no gene assigned.
- YER127W_misfolding -> YER127W_subunit in the nucleus. YER127W Misfolding, no gene assigned.
- YFL002C_peptide -> YFL002C_folding in the nucleus. YFL002C folding into n, no gene assigned.
- YFL002C_folding -> YFL002C_misfolding in the nucleus. YFL002C Misfolding, no gene assigned.
- YFL002C_misfolding -> YFL002C_subunit in the nucleus. YFL002C Misfolding, no gene assigned.
- YFR001W_peptide -> YFR001W_folding in the nucleus. YFR001W folding into n, no gene assigned.
- YFR001W_folding -> YFR001W_misfolding in the nucleus. YFR001W Misfolding, no gene assigned.
- YFR001W_misfolding -> YFR001W_subunit in the nucleus. YFR001W Misfolding, no gene assigned.
- YGL029W_peptide -> YGL029W_folding in the nucleus. YGL029W folding into n, no gene assigned.
- YGL029W_folding -> YGL029W_misfolding in the nucleus. YGL029W Misfolding, no gene assigned.
- YGL029W_misfolding -> YGL029W_subunit in the nucleus. YGL029W Misfolding, no gene assigned.
- YGL078C_peptide -> YGL078C_folding in the nucleus. YGL078C folding into n, no gene assigned.
- YGL078C_folding -> YGL078C_misfolding in the nucleus. YGL078C Misfolding, no gene assigned.
- YGL078C_misfolding -> YGL078C_subunit in the nucleus. YGL078C Misfolding, no gene assigned.
- YGL111W_peptide -> YGL111W_folding in the nucleus. YGL111W folding into n, no gene assigned.
- YGL111W_folding -> YGL111W_misfolding in the nucleus. YGL111W Misfolding, no gene assigned.
- YGL111W_misfolding -> YGL111W_subunit in the nucleus. YGL111W Misfolding, no gene assigned.
- YGL120C_peptide -> YGL120C_folding in the nucleus. YGL120C folding into n, no gene assigned.
- YGL120C_folding -> YGL120C_misfolding in the nucleus. YGL120C Misfolding, no gene assigned.
- YGL120C_misfolding -> YGL120C_subunit in the nucleus. YGL120C Misfolding, no gene assigned.
- YGL171W_peptide -> YGL171W_folding in the nucleus. YGL171W folding into n, no gene assigned.
- YGL171W_folding -> YGL171W_misfolding in the nucleus. YGL171W Misfolding, no gene assigned.
- YGL171W_misfolding -> YGL171W_subunit in the nucleus. YGL171W Misfolding, no gene assigned.
- YGL246C_peptide -> YGL246C_folding in the nucleus. YGL246C folding into n, no gene assigned.
- YGL246C_folding -> YGL246C_misfolding in the nucleus. YGL246C Misfolding, no gene assigned.
- YGL246C_misfolding -> YGL246C_subunit in the nucleus. YGL246C Misfolding, no gene assigned.
- YGR081C_peptide -> YGR081C_folding in the nucleus. YGR081C folding into n, no gene assigned.
- YGR081C_folding -> YGR081C_misfolding in the nucleus. YGR081C Misfolding, no gene assigned.
- YGR081C_misfolding -> YGR081C_subunit in the nucleus. YGR081C Misfolding, no gene assigned.
- YGR090W_peptide -> YGR090W_folding in the nucleus. YGR090W folding into n, no gene assigned.
- YGR090W_folding -> YGR090W_misfolding in the nucleus. YGR090W Misfolding, no gene assigned.
- YGR090W_misfolding -> YGR090W_subunit in the nucleus. YGR090W Misfolding, no gene assigned.
- YGR103W_peptide -> YGR103W_folding in the nucleus. YGR103W folding into n, no gene assigned.
- YGR103W_folding -> YGR103W_misfolding in the nucleus. YGR103W Misfolding, no gene assigned.
- YGR103W_misfolding -> YGR103W_subunit in the nucleus. YGR103W Misfolding, no gene assigned.
- YGR128C_peptide -> YGR128C_folding in the nucleus. YGR128C folding into n, no gene assigned.
- YGR128C_folding -> YGR128C_misfolding in the nucleus. YGR128C Misfolding, no gene assigned.
- YGR128C_misfolding -> YGR128C_subunit in the nucleus. YGR128C Misfolding, no gene assigned.
- YGR159C_peptide -> YGR159C_folding in the nucleus. YGR159C folding into n, no gene assigned.
- YGR159C_folding -> YGR159C_misfolding in the nucleus. YGR159C Misfolding, no gene assigned.
- YGR159C_misfolding -> YGR159C_subunit in the nucleus. YGR159C Misfolding, no gene assigned.
- YGR245C_peptide -> YGR245C_folding in the nucleus. YGR245C folding into n, no gene assigned.
- YGR245C_folding -> YGR245C_misfolding in the nucleus. YGR245C Misfolding, no gene assigned.
- YGR245C_misfolding -> YGR245C_subunit in the nucleus. YGR245C Misfolding, no gene assigned.
- YGR251W_peptide -> YGR251W_folding in the nucleus. YGR251W folding into n, no gene assigned.
- YGR251W_folding -> YGR251W_misfolding in the nucleus. YGR251W Misfolding, no gene assigned.
- YGR251W_misfolding -> YGR251W_subunit in the nucleus. YGR251W Misfolding, no gene assigned.
- YGR276C_peptide -> YGR276C_folding in the nucleus. YGR276C folding into n, no gene assigned.
- YGR276C_folding -> YGR276C_misfolding in the nucleus. YGR276C Misfolding, no gene assigned.
- YGR276C_misfolding -> YGR276C_subunit in the nucleus. YGR276C Misfolding, no gene assigned.
- YGR280C_peptide -> YGR280C_folding in the nucleus. YGR280C folding into n, no gene assigned.
- YGR280C_folding -> YGR280C_misfolding in the nucleus. YGR280C Misfolding, no gene assigned.
- YGR280C_misfolding -> YGR280C_subunit in the nucleus. YGR280C Misfolding, no gene assigned.
- YHR052W_peptide -> YHR052W_folding in the nucleus. YHR052W folding into n, no gene assigned.
- YHR052W_folding -> YHR052W_misfolding in the nucleus. YHR052W Misfolding, no gene assigned.
- YHR052W_misfolding -> YHR052W_subunit in the nucleus. YHR052W Misfolding, no gene assigned.
- YHR065C_peptide -> YHR065C_folding in the nucleus. YHR065C folding into n, no gene assigned.
- YHR065C_folding -> YHR065C_misfolding in the nucleus. YHR065C Misfolding, no gene assigned.
- YHR065C_misfolding -> YHR065C_subunit in the nucleus. YHR065C Misfolding, no gene assigned.
- YHR066W_peptide -> YHR066W_folding in the nucleus. YHR066W folding into n, no gene assigned.
- YHR066W_folding -> YHR066W_misfolding in the nucleus. YHR066W Misfolding, no gene assigned.
- YHR066W_misfolding -> YHR066W_subunit in the nucleus. YHR066W Misfolding, no gene assigned.
- YHR085W_peptide -> YHR085W_folding in the nucleus. YHR085W folding into n, no gene assigned.
- YHR085W_folding -> YHR085W_misfolding in the nucleus. YHR085W Misfolding, no gene assigned.
- YHR085W_misfolding -> YHR085W_subunit in the nucleus. YHR085W Misfolding, no gene assigned.
- YHR088W_peptide -> YHR088W_folding in the nucleus. YHR088W folding into n, no gene assigned.
- YHR088W_folding -> YHR088W_misfolding in the nucleus. YHR088W Misfolding, no gene assigned.
- YHR088W_misfolding -> YHR088W_subunit in the nucleus. YHR088W Misfolding, no gene assigned.
- YHR148W_peptide -> YHR148W_folding in the nucleus. YHR148W folding into n, no gene assigned.
- YHR148W_folding -> YHR148W_misfolding in the nucleus. YHR148W Misfolding, no gene assigned.
- YHR148W_misfolding -> YHR148W_subunit in the nucleus. YHR148W Misfolding, no gene assigned.
- YHR169W_peptide -> YHR169W_folding in the nucleus. YHR169W folding into n, no gene assigned.
- YHR169W_folding -> YHR169W_misfolding in the nucleus. YHR169W Misfolding, no gene assigned.
- YHR169W_misfolding -> YHR169W_subunit in the nucleus. YHR169W Misfolding, no gene assigned.
- YHR196W_peptide -> YHR196W_folding in the nucleus. YHR196W folding into n, no gene assigned.
- YHR196W_folding -> YHR196W_misfolding in the nucleus. YHR196W Misfolding, no gene assigned.
- YHR196W_misfolding -> YHR196W_subunit in the nucleus. YHR196W Misfolding, no gene assigned.
- YHR197W_peptide -> YHR197W_folding in the nucleus. YHR197W folding into n, no gene assigned.
- YHR197W_folding -> YHR197W_misfolding in the nucleus. YHR197W Misfolding, no gene assigned.
- YHR197W_misfolding -> YHR197W_subunit in the nucleus. YHR197W Misfolding, no gene assigned.
- YIL091C_peptide -> YIL091C_folding in the nucleus. YIL091C folding into n, no gene assigned.
- YIL091C_folding -> YIL091C_misfolding in the nucleus. YIL091C Misfolding, no gene assigned.
- YIL091C_misfolding -> YIL091C_subunit in the nucleus. YIL091C Misfolding, no gene assigned.
- YIL148W_peptide -> YIL148W_folding in the nucleus. YIL148W folding into n, no gene assigned.
- YGR214W_folding [cytoplasm] + YLR048W_folding [cytoplasm] + YLR441C_folding [cytoplasm] + YML063W_folding [cytoplasm] + YGL123W_folding [cytoplasm] + YNL178W_folding [cytoplasm] + YJR145C_folding [cytoplasm] + YHR203C_folding [cytoplasm] + YJR123W_folding [cytoplasm] + YPL090C_folding [cytoplasm] + YBR181C_folding [cytoplasm] + YOR096W_folding [cytoplasm] + YNL096C_folding [cytoplasm] + YBL072C_folding [cytoplasm] + YER102W_folding [cytoplasm] + YPL081W_folding [cytoplasm] + YBR189W_folding [cytoplasm] + YOR293W_folding [cytoplasm] + YMR230W_folding [cytoplasm] + YDR025W_folding [cytoplasm] + YBR048W_folding [cytoplasm] + YOR369C_folding [cytoplasm] + YDR064W_folding [cytoplasm] + YCR031C_folding [cytoplasm] + YJL191W_folding [cytoplasm] + YOL040C_folding [cytoplasm] + YMR143W_folding [cytoplasm] + YDL083C_folding [cytoplasm] + YML024W_folding [cytoplasm] + YDR447C_folding [cytoplasm] + YDR450W_folding [cytoplasm] + YML026C_folding [cytoplasm] + YOL121C_folding [cytoplasm] + YNL302C_folding [cytoplasm] + YHL015W_folding [cytoplasm] + YKR057W_folding [cytoplasm] + YJL136C_folding [cytoplasm] + YJL190C_folding [cytoplasm] + YLR367W_folding [cytoplasm] + YGR118W_folding [cytoplasm] + YPR132W_folding [cytoplasm] + YER074W_folding [cytoplasm] + YIL069C_folding [cytoplasm] + YGR027C_folding [cytoplasm] + YLR333C_folding [cytoplasm] + YGL189C_folding [cytoplasm] + YER131W_folding [cytoplasm] + YKL156W_folding [cytoplasm] + YHR021C_folding [cytoplasm] + YLR264W_folding [cytoplasm] + YLR388W_folding [cytoplasm] + YDL061C_folding [cytoplasm] + YLR287C_A_folding [cytoplasm] + YOR182C_folding [cytoplasm] + YLR167W_folding [nucleus] + YMR116C_folding [cytoplasm] + YPL220W_folding [cytoplasm] + YGL135W_folding [cytoplasm] + YFR031C_A_folding [cytoplasm] + YIL018W_folding [cytoplasm] + YOR063W_folding [cytoplasm] + YBR031W_folding [cytoplasm] + YDR012W_folding [cytoplasm] + YPL131W_folding [cytoplasm] + YML073C_folding [cytoplasm] + YLR448W_folding [cytoplasm] + YGL076C_folding [cytoplasm] + YPL198W_folding [cytoplasm] + YHL033C_folding [cytoplasm] + YLL045C_folding [cytoplasm] + YGL147C_folding [cytoplasm] + YLR075W_folding [cytoplasm] + YPR102C_folding [cytoplasm] + YGR085C_folding [cytoplasm] + YEL054C_folding [cytoplasm] + YDR418W_folding [cytoplasm] + YDL082W_folding [cytoplasm] + YMR142C_folding [cytoplasm] + YKL006W_folding [cytoplasm] + YHL001W_folding [cytoplasm] + YLR029C_folding [cytoplasm] + YMR121C_folding [cytoplasm] + YIL133C_folding [cytoplasm] + YNL069C_folding [cytoplasm] + YKL180W_folding [cytoplasm] + YJL177W_folding [cytoplasm] + YOL120C_folding [cytoplasm] + YNL301C_folding [cytoplasm] + YBR084C_A_folding [cytoplasm] + YBL027W_folding [cytoplasm] + YBR191W_folding [cytoplasm] + YPL079W_folding [cytoplasm] + YLR061W_folding [cytoplasm] + YFL034C_A_folding [cytoplasm] + YBL087C_folding [cytoplasm] + YER117W_folding [cytoplasm] + YGL031C_folding [cytoplasm] + YGR148C_folding [cytoplasm] + YOL127W_folding [cytoplasm] + YLR344W_folding [cytoplasm] + YGR034W_folding [cytoplasm] + YHR010W_folding [cytoplasm] + YDR471W_folding [cytoplasm] + YGL103W_folding [cytoplasm] + YFR032C_A_folding [cytoplasm] + YGL030W_folding [cytoplasm] + YDL075W_folding [cytoplasm] + YLR406C_folding [cytoplasm] + YBL092W_folding [cytoplasm] + YPL143W_folding [cytoplasm] + YOR234C_folding [cytoplasm] + YER056C_A_folding [cytoplasm] + YIL052C_folding [cytoplasm] + YDL191W_folding [cytoplasm] + YDL136W_folding [cytoplasm] + YMR194W_folding [cytoplasm] + YPL249C_A_folding [cytoplasm] + YLR185W_folding [cytoplasm] + YDR500C_folding [cytoplasm] + YLR325C_folding [cytoplasm] + YJL189W_folding [cytoplasm] + YIL148W_folding [nucleus] + YKR094C_folding [nucleus] + YDL184C_folding [cytoplasm] + YDL133C_A_folding [cytoplasm] + YNL162W_folding [cytoplasm] + YHR141C_folding [cytoplasm] + YPR043W_folding [cytoplasm] + YJR094W_A_folding [cytoplasm] + YLR340W_folding [cytoplasm] + YDL081C_folding [cytoplasm] + YOL039W_folding [cytoplasm] + YDR382W_folding [cytoplasm] + YOR267C_folding [cytoplasm] + YNL067W_folding [cytoplasm] + YMR242C_folding [cytoplasm] + YOR312C_folding [cytoplasm] + YDL130W_folding [cytoplasm] -> Mach_Ribosome_complex [cytoplasm]. Mach_Ribosome_complex_formation, no gene assigned.
- YIL148W_folding -> YIL148W_misfolding in the nucleus. YIL148W Misfolding, no gene assigned.
- YIL148W_misfolding -> YIL148W_subunit in the nucleus. YIL148W Misfolding, no gene assigned.
- YIR026C_peptide -> YIR026C_folding in the nucleus. YIR026C folding into n, no gene assigned.
- YIR026C_folding -> YIR026C_misfolding in the nucleus. YIR026C Misfolding, no gene assigned.
- YIR026C_misfolding -> YIR026C_subunit in the nucleus. YIR026C Misfolding, no gene assigned.
- YJL010C_peptide -> YJL010C_folding in the nucleus. YJL010C folding into n, no gene assigned.
- YJL010C_folding -> YJL010C_misfolding in the nucleus. YJL010C Misfolding, no gene assigned.
- YJL010C_misfolding -> YJL010C_subunit in the nucleus. YJL010C Misfolding, no gene assigned.
- YJL033W_peptide -> YJL033W_folding in the nucleus. YJL033W folding into n, no gene assigned.
- YJL033W_folding -> YJL033W_misfolding in the nucleus. YJL033W Misfolding, no gene assigned.
- YJL033W_misfolding -> YJL033W_subunit in the nucleus. YJL033W Misfolding, no gene assigned.
- YJL050W_peptide -> YJL050W_folding in the nucleus. YJL050W folding into n, no gene assigned.
- YJL050W_folding -> YJL050W_misfolding in the nucleus. YJL050W Misfolding, no gene assigned.
- YJL050W_misfolding -> YJL050W_subunit in the nucleus. YJL050W Misfolding, no gene assigned.
- YJL069C_peptide -> YJL069C_folding in the nucleus. YJL069C folding into n, no gene assigned.
- YJL069C_folding -> YJL069C_misfolding in the nucleus. YJL069C Misfolding, no gene assigned.
- YJL069C_misfolding -> YJL069C_subunit in the nucleus. YJL069C Misfolding, no gene assigned.
- YJL109C_peptide -> YJL109C_folding in the nucleus. YJL109C folding into n, no gene assigned.
- YJL109C_folding -> YJL109C_misfolding in the nucleus. YJL109C Misfolding, no gene assigned.
- YJL109C_misfolding -> YJL109C_subunit in the nucleus. YJL109C Misfolding, no gene assigned.
- YJR002W_peptide -> YJR002W_folding in the nucleus. YJR002W folding into n, no gene assigned.
- YJR002W_folding -> YJR002W_misfolding in the nucleus. YJR002W Misfolding, no gene assigned.
- YJR002W_misfolding -> YJR002W_subunit in the nucleus. YJR002W Misfolding, no gene assigned.
- YJR041C_peptide -> YJR041C_folding in the nucleus. YJR041C folding into n, no gene assigned.
- YJR041C_folding -> YJR041C_misfolding in the nucleus. YJR041C Misfolding, no gene assigned.
- YJR041C_misfolding -> YJR041C_subunit in the nucleus. YJR041C Misfolding, no gene assigned.
- YKL009W_peptide -> YKL009W_folding in the nucleus. YKL009W folding into n, no gene assigned.
- YKL009W_folding -> YKL009W_misfolding in the nucleus. YKL009W Misfolding, no gene assigned.
- YKL009W_misfolding -> YKL009W_subunit in the nucleus. YKL009W Misfolding, no gene assigned.
- YKL010C_peptide -> YKL010C_folding in the nucleus. YKL010C folding into n, no gene assigned.
- YKL010C_folding -> YKL010C_misfolding in the nucleus. YKL010C Misfolding, no gene assigned.
- YKL010C_misfolding -> YKL010C_subunit in the nucleus. YKL010C Misfolding, no gene assigned.
- YKL014C_peptide -> YKL014C_folding in the nucleus. YKL014C folding into n, no gene assigned.
- YKL014C_folding -> YKL014C_misfolding in the nucleus. YKL014C Misfolding, no gene assigned.
- YKL014C_misfolding -> YKL014C_subunit in the nucleus. YKL014C Misfolding, no gene assigned.
- YKL021C_peptide -> YKL021C_folding in the nucleus. YKL021C folding into n, no gene assigned.
- YKL021C_folding -> YKL021C_misfolding in the nucleus. YKL021C Misfolding, no gene assigned.
- YKL021C_misfolding -> YKL021C_subunit in the nucleus. YKL021C Misfolding, no gene assigned.
- YKL078W_peptide -> YKL078W_folding in the nucleus. YKL078W folding into n, no gene assigned.
- YKL078W_folding -> YKL078W_misfolding in the nucleus. YKL078W Misfolding, no gene assigned.
- YKL078W_misfolding -> YKL078W_subunit in the nucleus. YKL078W Misfolding, no gene assigned.
- YKL082C_peptide -> YKL082C_folding in the nucleus. YKL082C folding into n, no gene assigned.
- YKL082C_folding -> YKL082C_misfolding in the nucleus. YKL082C Misfolding, no gene assigned.
- YKL082C_misfolding -> YKL082C_subunit in the nucleus. YKL082C Misfolding, no gene assigned.
- YKL099C_peptide -> YKL099C_folding in the nucleus. YKL099C folding into n, no gene assigned.
- YKL099C_folding -> YKL099C_misfolding in the nucleus. YKL099C Misfolding, no gene assigned.
- YKL099C_misfolding -> YKL099C_subunit in the nucleus. YKL099C Misfolding, no gene assigned.
- YKL172W_peptide -> YKL172W_folding in the nucleus. YKL172W folding into n, no gene assigned.
- YKL172W_folding -> YKL172W_misfolding in the nucleus. YKL172W Misfolding, no gene assigned.
- YKL172W_misfolding -> YKL172W_subunit in the nucleus. YKL172W Misfolding, no gene assigned.
- YKL186C_peptide -> YKL186C_folding in the nucleus. YKL186C folding into n, no gene assigned.
- YKL186C_folding -> YKL186C_misfolding in the nucleus. YKL186C Misfolding, no gene assigned.
- YKL186C_misfolding -> YKL186C_subunit in the nucleus. YKL186C Misfolding, no gene assigned.
- YKR024C_peptide -> YKR024C_folding in the nucleus. YKR024C folding into n, no gene assigned.
- YKR024C_folding -> YKR024C_misfolding in the nucleus. YKR024C Misfolding, no gene assigned.
- YKR024C_misfolding -> YKR024C_subunit in the nucleus. YKR024C Misfolding, no gene assigned.
- YKR060W_peptide -> YKR060W_folding in the nucleus. YKR060W folding into n, no gene assigned.
- YKR060W_folding -> YKR060W_misfolding in the nucleus. YKR060W Misfolding, no gene assigned.
- YKR060W_misfolding -> YKR060W_subunit in the nucleus. YKR060W Misfolding, no gene assigned.
- YKR081C_peptide -> YKR081C_folding in the nucleus. YKR081C folding into n, no gene assigned.
- YKR081C_folding -> YKR081C_misfolding in the nucleus. YKR081C Misfolding, no gene assigned.
- YKR081C_misfolding -> YKR081C_subunit in the nucleus. YKR081C Misfolding, no gene assigned.
- YKR094C_peptide -> YKR094C_folding in the nucleus. YKR094C folding into n, no gene assigned.
- YKR094C_folding -> YKR094C_misfolding in the nucleus. YKR094C Misfolding, no gene assigned.
- YKR094C_misfolding -> YKR094C_subunit in the nucleus. YKR094C Misfolding, no gene assigned.
- YLL008W_peptide -> YLL008W_folding in the nucleus. YLL008W folding into n, no gene assigned.
- YLL008W_folding -> YLL008W_misfolding in the nucleus. YLL008W Misfolding, no gene assigned.